Lactobacillus rhamnosus strain 116 (Tjmoutinho/Lactobacillus): Lysine biosynthesis
Organism: Lacticaseibacillus rhamnosus
8 reactions and 6 genes.
The model file names no subsystems; reactions are grouped by the subsystem or pathway that their identifiers have in BiGG, VMH, KEGG or MetaCyc, so a group may be only a fragment of its pathway.

reaction | equation | compartment | EC | gene rule | PMID
Acetyl-L,L-diaminopimelate aminotransferase | 2-Oxoglutarate + N-acetyl-LL-2,6-diaminopimelate <-> L-Glutamate + L-2-Acetamido-6-oxopimelate | cytosol | 2.6.1.- | 47715__SBML_DOTWSBML_DOT__peg_._2801 or 47715__SBML_DOTWSBML_DOT__peg_._2861 | -
Acetyl-CoA:L-2,3,4,5-tetrahydrodipicolinate N2-acetyltransferase | H2O + Acetyl-CoA + tetrahydrodipicolinate <-> CoA + L-2-Acetamido-6-oxopimelate | cytosol | 2.3.1.89 | 47715__SBML_DOTWSBML_DOT__peg_._307 | -
N6-Acetyl-LL-2,6-diaminoheptanedioate amidohydrolase | H2O + N-acetyl-LL-2,6-diaminopimelate <-> Acetate + LL-2,6-Diaminopimelate | cytosol | 3.5.1.47 | 47715__SBML_DOTWSBML_DOT__peg_._308 | -
LL-2,6-Diaminoheptanedioate 2-epimerase | LL-2,6-Diaminopimelate <-> meso-2,6-Diaminopimelate | cytosol | 5.1.1.7 | 47715__SBML_DOTWSBML_DOT__peg_._303 | -
meso-2,6-diaminoheptanedioate carboxy-lyase (L-lysine-forming) | H+ + meso-2,6-Diaminopimelate <-> CO2 + L-Lysine | cytosol | 4.1.1.20 | 47715__SBML_DOTWSBML_DOT__peg_._306 | -
UDP-N-acetylmuramoyl-L-alanyl-D-glutamate:(L)-meso-2,6-diaminoheptanedioate gamma-ligase (ADP-forming) | ATP + meso-2,6-Diaminopimelate + UDP-N-acetylmuramoyl-L-alanyl-D-glutamate -> ADP + Phosphate + H+ + UDP-N-acetylmuramoyl-L-alanyl-D-gamma-glutamyl-meso-2-6-diaminopimelate | cytosol | 6.3.2.13 | - | -
UDP-N-acetylmuramoyl-L-alanyl-D-glutamyl-meso-2,6-diaminoheptanedioate:D-alanyl-D-alanine ligase(ADP-forming) | ATP + Ala-Ala + UDP-N-acetylmuramoyl-L-alanyl-D-gamma-glutamyl-meso-2-6-diaminopimelate -> ADP + Phosphate + H+ + UDP-N-acetylmuramoyl-L-alanyl-D-glutamyl-6-carboxy-L-lysyl-D-alanyl- D-alanine | cytosol | 6.3.2.10, 6.3.2.15 | - | -
rxn03012 | L-2-Amino-6-oxopimelate -> H2O + H+ + tetrahydrodipicolinate | cytosol | 3.5.99.- | - | -